# C5-Branched dibasic acid metabolism - Burkholderia vietnamiensis LMG 10929
KEGG pathway bve00660
Organism: Burkholderia vietnamiensis LMG 10929 (Prokaryotes > Bacteria > Betaproteobacteria > Burkholderia)
Projected from a reference pathway through KEGG orthologs, so not all of it need apply to this organism.
Class: Metabolism > Carbohydrate metabolism

[Isoleucine biosynthesis, pyruvate => 2-oxobutanoate (module M00535, partly present)]
Step 1: Pyruvate => (R)-2-Methylmalate. Reaction R07399. No gene is listed for this step.
Step 2: (R)-2-Methylmalate <=> 2-Methylmaleate. (R)-2-Methylmalate <=> 2-Methylmaleate + H2O (R03896, EC 4.2.1.35). Catalysed by 3-isopropylmalate/(R)-2-methylmalate dehydratase large subunit: leuC (AK36_4382); 3-isopropylmalate/(R)-2-methylmalate dehydratase small subunit: leuD (AK36_4381).
Step 3: 2-Methylmaleate <=> D-erythro-3-Methylmalate. 2-Methylmaleate + H2O <=> D-erythro-3-Methylmalate (R03898, EC 4.2.1.35). Catalysed by 3-isopropylmalate/(R)-2-methylmalate dehydratase large subunit: leuC; 3-isopropylmalate/(R)-2-methylmalate dehydratase small subunit: leuD.
Step 4: D-erythro-3-Methylmalate <=> 2-Oxobutanoate. 2-Oxobutanoate + CO2 + NADH + H+ <=> D-erythro-3-Methylmalate + NAD+ (R00994, EC 1.1.1.85). Catalysed by 3-isopropylmalate dehydrogenase: leuB (AK36_4380).

[Further reactions]
  Pyruvate => (S)-2-Acetolactate. (S)-2-Acetolactate + CO2 <=> 2 Pyruvate (R00226, EC 2.2.1.6). Catalysed by acetolactate synthase I/II/III large subunit: ilvB (AK36_1617), AK36_4526, AK36_5074, AK36_624; acetolactate synthase I/III small subunit: ilvN (AK36_1618).
  Itaconate <=> Itaconyl-CoA. ATP + Itaconate + CoA <=> ADP + Orthophosphate + Itaconyl-CoA (R02404, EC 6.2.1.5). Catalysed by succinyl-CoA synthetase alpha subunit: sucD (AK36_1262); succinyl-CoA synthetase beta subunit: sucC (AK36_1261).
  Itaconyl-CoA <=> Itaconate. Succinyl-CoA + Itaconate <=> Succinate + Itaconyl-CoA (R02407, EC 2.8.3.-). Catalysed by itaconate CoA-transferase: AK36_3487.
  (S)-2-Methylmalate <=> (3S)-Citramalyl-CoA. Succinyl-CoA + (S)-2-Methylmalate <=> Succinate + (3S)-Citramalyl-CoA (R03154, EC 2.8.3.22). Catalysed by itaconate CoA-transferase: AK36_3487.
